SRR9220378.asm1 (Gibbons-Lab/2021_microbiome_course_data): Arginine and proline metabolism
Organism: an organism or community that the file does not name
30 reactions and 19 genes.
The model file names no subsystems; reactions are grouped by the subsystem or pathway that their identifiers have in BiGG, VMH, KEGG or MetaCyc, so a group may be only a fragment of its pathway.

1. 4-aminobutyrate transaminase, EC 2.6.1.19
   4-Aminobutanoate + 2-Oxoglutarate => L-Glutamate + Succinic semialdehyde  (cytosol)
   Genes: k141_10_41

2. N-acetylglutamate synthase, EC 2.3.1.1
   Acetyl-CoA + L-Glutamate => N-Acetyl-L-glutamate + Coenzyme A + H+  (cytosol)
   Genes: k141_10_42 or k141_10_43

3. Acetylglutamate kinase, EC 2.7.2.8
   N-Acetyl-L-glutamate + ATP => N-Acetyl-L-glutamyl 5-phosphate + ADP  (cytosol)
   Genes: k141_10_42

4. N-acetyl-g-glutamyl-phosphate reductase, EC 1.2.1.38
   N-Acetyl-L-glutamate 5-semialdehyde + Nicotinamide adenine dinucleotide phosphate + Phosphate <=> N-Acetyl-L-glutamyl 5-phosphate + H+ + Nicotinamide adenine dinucleotide phosphate - reduced  (cytosol)
   Genes: k141_10_44

5. Acetylornithine transaminase, EC 2.6.1.11
   N2-Acetyl-L-ornithine + 2-Oxoglutarate <=> N-Acetyl-L-glutamate 5-semialdehyde + L-Glutamate  (cytosol)
   Genes: k141_10_41

6. Glutamate 5-kinase, EC 2.7.2.11
   ATP + L-Glutamate => ADP + L-Glutamate 5-phosphate  (cytosol)
   Genes: k141_10_4 or k141_12_233

7. Glutamate-5-semialdehyde dehydrogenase, EC 1.2.1.41
   L-Glutamate 5-phosphate + H+ + Nicotinamide adenine dinucleotide phosphate - reduced => L-Glutamate 5-semialdehyde + Nicotinamide adenine dinucleotide phosphate + Phosphate  (cytosol)
   Genes: k141_10_4

8. L-glutamate 5-semialdehyde dehydratase (spontaneous)
   L-Glutamate 5-semialdehyde => 1-Pyrroline-5-carboxylate + H2O + H+  (cytosol)
   Genes: none (spontaneous)

9. Pyrroline-5-carboxylate reductase, EC 1.5.1.2
   1-Pyrroline-5-carboxylate + 2 H+ + Nicotinamide adenine dinucleotide phosphate - reduced => Nicotinamide adenine dinucleotide phosphate + L-Proline  (cytosol)
   Genes: k141_16_380

10. Pyrroline-5-carboxylate reductase(nadh), EC 1.5.1.2, 1.5.99.8
   1-Pyrroline-5-carboxylate + 2 H+ + Nicotinamide adenine dinucleotide - reduced => Nicotinamide adenine dinucleotide + L-Proline  (cytosol)
   Genes: k141_16_380

11. Ornithine transaminase, EC 2.6.1.13
   2-Oxoglutarate + Ornithine <=> L-Glutamate 5-semialdehyde + L-Glutamate  (cytosol)
   Genes: k141_10_41

12. Glutamate 5 semialdehyde dehydrogenase, EC 1.2.1.41
   L-Glutamate 5-phosphate + H+ + Nicotinamide adenine dinucleotide - reduced => L-Glutamate 5-semialdehyde + Nicotinamide adenine dinucleotide + Phosphate  (cytosol)
   Genes: k141_10_4

13. Succinate-semialdehyde dehydrogenase (NAD), EC 1.2.1.16, 1.2.1.24
   H2O + Nicotinamide adenine dinucleotide + Succinic semialdehyde => 2 H+ + Nicotinamide adenine dinucleotide - reduced + Succinate  (cytosol)
   Genes: k141_12_159

14. Succinate-semialdehyde dehydrogenase (NADP), EC 1.2.1.16, 1.2.1.79
   H2O + Nicotinamide adenine dinucleotide phosphate + Succinic semialdehyde => 2 H+ + Nicotinamide adenine dinucleotide phosphate - reduced + Succinate  (cytosol)
   Genes: k141_12_159

15. Acetylornithine deacetylase, EC 3.5.1.14, 3.5.1.16
   N2-Acetyl-L-ornithine + H2O => Acetate + Ornithine  (cytosol)
   Genes: k141_10_105 or k141_10_43

16. Ornithine carbamoyltransferase, EC 2.1.3.3
   Carbamoyl phosphate + Ornithine <=> L-Citrulline + H+ + Phosphate  (cytosol)
   Genes: k141_10_40

17. Argininosuccinate synthase, EC 6.3.4.5
   L-Aspartate + ATP + L-Citrulline => AMP + N(omega)-(L-Arginino)succinate + H+ + Diphosphate  (cytosol)
   Genes: k141_10_37 or k141_10_38

18. Argininosuccinate lyase, EC 4.3.2.1
   N(omega)-(L-Arginino)succinate <=> L-Arginine + Fumarate  (cytosol)
   Genes: k141_10_37 or k141_16_446

19. L Arginine pyruvate transaminase, EC 2.6.1.84
   L-Arginine + Pyruvate <=> 2-Oxoarginine + L-Alanine  (cytosol)
   Genes: k141_12_232

20. Adenosylmethionine decarboxylase, EC 4.1.1.50
   S-Adenosyl-L-methionine + H+ => S-Adenosylmethioninamine + CO2  (cytosol)

21. Spermidine synthase, EC 2.5.1.16
   S-Adenosylmethioninamine + Putrescine => 5-Methylthioadenosine + H+ + Spermidine  (cytosol)

22. Methylthioadenosine nucleosidase, EC 3.2.2.16, 3.2.2.9
   5-Methylthioadenosine + H2O => 5-Methylthio-D-ribose + Adenine  (cytosol)
   Genes: k141_12_203

23. 5-methylthioribose kinase, EC 2.7.1.100
   5-Methylthio-D-ribose + ATP => 5-Methylthio-5-deoxy-D-ribose 1-phosphate + ADP + H+  (cytosol)

24. 5-methylthioribose-1-phosphate isomerase, EC 5.3.1.23
   5-Methylthio-5-deoxy-D-ribose 1-phosphate <=> 5-Methylthio-5-deoxy-D-ribulose 1-phosphate  (cytosol)

25. 5-Methylthio-5-deoxy-D-ribulose 1-phosphate dehydratase, EC 4.2.1.109
   5-Methylthio-5-deoxy-D-ribulose 1-phosphate => 2,3-diketo-5-methylthio-1-phosphopentane + H2O  (cytosol)

26. Carbamoyl-phosphate synthase (glutamine-hydrolysing), EC 6.3.5.5
   2 ATP + L-Glutamine + H2O + Bicarbonate => 2 ADP + Carbamoyl phosphate + L-Glutamate + 2 H+ + Phosphate  (cytosol)
   Genes: k141_16_203 or k141_16_466 or k141_16_467 or (k141_12_264 and k141_16_466) or (k141_16_466 and k141_16_467)

27. L erythro 4 Hydroxyglutamate2 oxoglutarate aminotransferase, EC 2.6.1.23
   2-Oxoglutarate + L erythro 4 Hydroxyglutamate => 4 Hydroxy 2 oxoglutarate + L-Glutamate  (cytosol)
   Genes: k141_12_232

28. L hydroxyproline reductase  NADP, EC 1.5.1.12, 1.5.1.2
   L 1 Pyrroline 3 hydroxy 5 carboxylate + 2 H+ + Nicotinamide adenine dinucleotide phosphate - reduced <=> Trans 4 Hydroxy L proline + Nicotinamide adenine dinucleotide phosphate  (cytosol)
   Genes: k141_16_380

29. Trans-4-Hydroxy-L-proline:NAD+ 5-oxidoreductase Arginine and proline metabolism EC:1.5.1.2, EC 1.5.1.12
   Trans 4 Hydroxy L proline + Nicotinamide adenine dinucleotide <=> L 1 Pyrroline 3 hydroxy 5 carboxylate + 2 H+ + Nicotinamide adenine dinucleotide - reduced  (cytosol)
   Genes: k141_16_380

30. L-1-pyrroline-3-hydroxy-5-carboxylate dehydrogenase, EC 1.2.1.88, 1.5.1.12
   L 1 Pyrroline 3 hydroxy 5 carboxylate + 2 H2O + Nicotinamide adenine dinucleotide => L erythro 4 Hydroxyglutamate + H+ + Nicotinamide adenine dinucleotide - reduced  (cytosol)